AGORA2 Staphylococcus aureus M1224: Pyruvate metabolism
Organism: Staphylococcus aureus M1224
22 reactions and 26 genes.

- Aminoacetaldehyde + H2O + NAD+ <-> Glycine + 2 H+ + NADH in the cytosol. aldehyde dehydrogenase (aminoacetaldehyde, nad[c]) (EC 1.2.1.3), encoded by WWC_RS13390 or WWC_RS14355.
- (R)-Acetoin + NAD+ -> Diacetyl + H+ + NADH in the cytosol. acetoin dehydrogenase (EC 1.1.1.5), encoded by WWC_RS04450.
- CO2 + NADH + Succinyl-CoA -> 2-Oxoglutarate + CoA + NAD+ in the cytosol. 2-Oxogluterate synthase (EC 1.2.4.2, 1.8.1.4, 2.3.1.61), encoded by WWC_RS10755 or WWC_RS10750.
- D-Glyceraldehyde + H+ + NADH <-> Glycerol + NAD+ in the cytosol. alcohol dehydrogenase (glycerol) (EC 1.1.1.1), encoded by WWC_RS04560 or WWC_RS06870.
- glycerone + Phosphoenolpyruvate -> Dihydroxyacetone phosphate + Pyruvate in the cytosol. Dihydroxyacetone phosphotransferase (EC 2.7.1.121), encoded by WWC_RS07095 or WWC_RS07095 or WWC_RS07090 or WWC_RS07085.
- D-lactate + NAD+ <-> H+ + NADH + Pyruvate in the cytosol. D-Lactate Dehydrogenase (EC 1.1.1.28), encoded by WWC_RS16440 or WWC_RS16620.
- CoA + Pyruvate -> Acetyl-CoA + Formate in the cytosol. pyruvate formate lyase (EC 2.3.1.54), encoded by WWC_RS04935 or WWC_RS04940.
- Acetaldehyde + CoA + NAD+ <-> Acetyl-CoA + H+ + NADH in the cytosol. acetaldehyde dehydrogenase (acetylating) (EC 1.2.1.10), encoded by WWC_RS04560.
- Acetyl-CoA + Carboxybiotin-carboxyl-carrier protein -> Holocarboxylase (biotin covalent bound to Lys residue of apoC) + Malonyl-CoA in the cytosol. Acetyl-CoA:carbon-dioxide ligase (ADP-forming) (EC 6.4.1.2), encoded by WWC_RS12125 and WWC_RS12120.
- Acetyl-CoA + phosphate <-> Acetyl phosphate + CoA in the cytosol. phosphotransacetylase (EC 2.3.1.8), encoded by WWC_RS06785.
- Acetate + ATP <-> Acetyl phosphate + ADP in the cytosol. acetate kinase (EC 2.7.2.1), encoded by WWC_RS12175.
- Acetyl phosphate + H2O -> Acetate + H+ + phosphate in the cytosol. acylphosphatase (2) (EC 3.6.1.7), encoded by WWC_RS10710.
- H2O + Pyruvate + Ubiquinone-8 -> Acetate + CO2 + Ubiquinol-8 in the cytosol. pyruvate oxidase (EC 1.2.2.2), encoded by WWC_RS16520 or WWC_RS16520.
- H+ + Pyruvate -> Acetaldehyde + CO2 in the cytosol. pyruvate decarboxylase (EC 4.1.1.1), encoded by WWC_RS04750.
- H2O + (R)-S-lactoylglutathionate(1-) -> Reduced glutathione + H+ + D-lactate in the cytosol. Hydroxyacylglutathione Hydrolase (EC 3.1.2.6), encoded by WWC_RS11380.
- 2 Ferricytochrome c + D-lactate -> 2 Ferrocytochrome C + 2 H+ + Pyruvate in the cytosol. D-Lactate dehydrogenase irreversible (EC 1.1.2.4, 1.1.2.5), encoded by WWC_RS16440 or WWC_RS16620.
- D-lactate + Ubiquinone-8 -> Pyruvate + Ubiquinol-8 in the cytosol. D-lactate dehydrogenase (EC 1.1.2.4), encoded by WWC_RS16440 or WWC_RS16620.
- H2O + (S)-lactaldehyde + NAD+ -> 2 H+ + L-lactate + NADH in the cytosol. Lactaldehyde Dehydrogenase (EC 1.2.1.22), encoded by WWC_RS04655.
- 2 Ferricytochrome c + L-lactate -> 2 Ferrocytochrome C + 2 H+ + Pyruvate in the cytosol. L-Lactate dehydrogenase, irreversible, encoded by WWC_RS05010 or WWC_RS16835.
- L-lactate + Ubiquinone-8 -> Pyruvate + Ubiquinol-8 in the cytosol. L-Lactate dehydrogenase (ubiquinone) (EC 1.1.2.3), encoded by WWC_RS05010 or WWC_RS16835.
- L-lactate + Menaquinone 8 -> Menaquinol 8 + Pyruvate in the cytosol. L-Lactate dehydrogenase (menaquinone) (EC 1.1.2.3), encoded by WWC_RS05010 or WWC_RS16835.
- L-malate + NADP+ -> CO2 + NADPH + Pyruvate in the cytosol. Malic Enzyme (NADP) (EC 1.1.1.40), encoded by WWC_RS12130.

Genes: WWC_RS13390, WWC_RS14355, WWC_RS04560, WWC_RS12125, WWC_RS12120, WWC_RS12175, WWC_RS04450, WWC_RS10710, WWC_RS10755, WWC_RS10750, WWC_RS06870, WWC_RS07095, WWC_RS07090, WWC_RS07085, WWC_RS16440, WWC_RS16620, WWC_RS11380, WWC_RS04655, WWC_RS05010, WWC_RS16835, WWC_RS12130, WWC_RS04935, WWC_RS04940, WWC_RS16520, WWC_RS06785, WWC_RS04750